Nucleotide salvage pathway in Staphylococcus epidermidis NIHLM020
Subsystem of AGORA2 Staphylococcus epidermidis NIHLM020, a genome-scale metabolic model of Staphylococcus epidermidis NIHLM020, version 2.01. It holds 4 reactions and 7 genes.

reaction | equation | compartment | EC | gene rule | PMID
ADPT: Adenine Phosphoribosyltransferase | Adenine + 5-Phospho-alpha-D-ribose 1-diphosphate → AMP + Diphosphate | cytosol | 2.4.2.7, 2.4.2.8 | HMPREF9981_RS08630 or EQW00_RS06090 [WP_001832698.1] | -
GUAPRT: Guanine Phosphoribosyltransferase | Guanine + 5-Phospho-alpha-D-ribose 1-diphosphate → GMP + Diphosphate | cytosol | 2.4.2.22, 2.4.2.7, 2.4.2.8 | hpt [WP_001832216.1] or HMPREF9981_RS01095 | -
HXPRT: Hypoxanthine Phosphoribosyltransferase (Hypoxanthine) | Hypoxanthine + 5-Phospho-alpha-D-ribose 1-diphosphate → IMP + Diphosphate | cytosol | 2.4.2.8 | HMPREF9981_RS01095 or hpt [WP_001832216.1] | -
UPPRT: uracil phosphoribosyltransferase | 5-Phospho-alpha-D-ribose 1-diphosphate + uracil → Diphosphate + UMP | cytosol | 2.4.2.9 | HMPREF9981_RS07530 and (upp [WP_001829916.1] or HMPREF9981_RS02920 or HMPREF9981_RS07530) | -

Genes: HMPREF9981_RS08630, EQW00_RS06090, hpt, HMPREF9981_RS01095, HMPREF9981_RS07530, upp, HMPREF9981_RS02920